847.8 (emmamglass/ProbioticsAndWomensHealth): Phenylalanine metabolism
Organism: Oxalobacter formigenes
8 reactions and 11 genes.
The model file names no subsystems; reactions are grouped by the subsystem or pathway that their identifiers have in BiGG, VMH, KEGG or MetaCyc, so a group may be only a fragment of its pathway.
The model names genes by KEGG entries, such as ofo:BRW83_2210. These are probably homologs, not this organism's own genes.

1. Phenylalanine Transaminase, EC 2.6.1.1, 2.6.1.5, 2.6.1.57
   L-Glutamate + Phenylpyruvate <=> 2-Oxoglutarate + L-Phenylalanine  (cytosol)
   Genes: ofo:BRW83_2210 or ofo:BRW83_1056 or ofo:BRW83_0190

2. 2-phenylacetamide amidohydrolase, EC 3.5.1.4
   2-Phenylacetamide + H2O + H+ <=> NH3 + PACT  (cytosol)
   Genes: lagg:B0E33_10030

3. Phenylacetate-Coa Ligase, EC 6.2.1.30
   PACT + ATP + CoA => Phenylacetyl-CoA + PPi + AMP + 2 H+  (cytosol)
   Genes: dalk:DSCA_28400 or dba:Dbac_1405

4. R09840, EC 3.1.2.-
   H2O + Phenylacetyl-CoA => 2-phenylacetate + CoA + H+  (cytosol)
   Genes: dti:Desti_4878 or ofo:BRW83_0910

5. Phenylacetyl-Coa:Oxygen Oxidoreductase (1,2-Epoxidizing), EC 1.14.13.149
   NADPH + O2 + H+ + Phenylacetyl-CoA => 2-(1,2-Epoxy-1,2-dihydrophenyl)acetyl-CoA + H2O + NADP  (cytosol)
   Genes: rud:TH61_00675

6. phenylacetyl-CoA:quinone oxidoreductase, EC 1.17.5.1
   H2O + 2 Chinone + Phenylacetyl-CoA <=> Phenylglyoxylyl-CoA + 2 Quinol  (cytosol)
   Genes: shd:SUTH_01621

7. phenylglyoxylyl-CoA hydrolase, EC 3.1.2.25
   H2O + Phenylglyoxylyl-CoA => CoA + H+ + Benzoylformate  (cytosol)
   Genes: shd:SUTH_01621

8. 2-oxopent-4-enoate hydratase, EC 4.2.1.80
   Oxopent-4-enoate + H2O <=> 4-Hydroxy-2-oxovalerate  (cytosol)
   Genes: nok:FAY22_21570